filtered-Reactions.tbl (DriesClose/Validation-PaRMMoSaHN): nicotine biosynthesis
Organism: an organism or community that the file does not name
5 reactions and 3 genes.

- O2 + H2O + L-Aspartate => NH3 + Oxaloacetate + H2O2 in the cytosol. L-Aspartic acid:oxygen oxidoreductase (deaminating) (EC 1.4.3.16), encoded by NOEMGP_18235 or NOEMGP_18240.
- O2 + L-Aspartate => H+ + H2O2 + Iminoaspartate in the cytosol. L-aspartate:oxygen oxidoreductase (EC 1.4.3.16), encoded by NOEMGP_18235 or NOEMGP_18240.
- Iminoaspartate + Glycerone-phosphate => 2 H2O + Phosphate + Quinolinate in the cytosol. glycerone phosphate:iminosuccinate alkyltransferase (cyclizing) (EC 2.5.1.72), encoded by NOEMGP_18230.
- H+ + PRPP + Quinolinate => CO2 + PPi + Nicotinate ribonucleotide in the cytosol. Nicotinate-nucleotide:pyrophosphate phosphoribosyltransferase (carboxylating) (EC 2.4.2.19), encoded by NOEMGP_18235 or NOEMGP_18240.
- L-Aspartate + Fumarate => H+ + Succinate + Iminoaspartate in the cytosol. L-aspartate : fumarate oxidoreductase (deaminating) (EC 1.4.3.16), encoded by NOEMGP_18235 or NOEMGP_18240.

Genes: NOEMGP_18235, NOEMGP_18240, NOEMGP_18230